De Novo Triacylglycerol Biosynthesis TG(18:0/20:4(8Z,11Z,14Z,17Z)/22:1(13Z)) (SMP0074786, PW075802)

Organism: Bos taurus
Category: Metabolic
Propagated by homology from PW019652

Description
A triglyceride (TG, triacylglycerol, TAG, or triacylglyceride) is an ester derived from glycerol and three fatty acids. Triglycerides are the main constituents of body fat in humans and other animals, as well as vegetable fat. They are also present in the blood to enable the bidirectional transference of adipose fat and blood glucose from the liver, and are a major component of human skin oils (Wikipedia). De novo biosynthesis of triglycerides is also known as the phosphatidic acid pathway, and it is mainly associated with the liver and adipose tissue. All membrane-localized enzymes are coloured dark green in the image. First, dihydroxyacetone phosphate (or glycerone phosphate) from glycolysis is used by the cytosolic enzyme glycerol-3-phosphate dehydrogenase [NAD(+)] to synthesize sn-glycerol 3-phosphate. Second, the mitochondrial outer membrane enzyme glycerol-3-phosphate acyltransferase esterifies an acyl-group to the sn-1 position of sn-glycerol 3-phosphate to form 1-acyl-sn-glycerol 3-phosphate (lysophosphatidic acid or LPA). The next three steps are localized to the endoplasmic reticulum membrane. The enzyme 1-acyl-sn-glycerol-3-phosphate acyltransferase converts LPA into phosphatidic acid (1,2-diacyl-sn-glycerol 3-phosphate) by esterifying an acyl-group to the sn-2 position of the glycerol backbone. Next, magnesium-dependent phosphatidate phosphatase catalyzes the conversion of phosphatidic acid into diacylglycerol. Last, the enzyme diacylglycerol O-acyltransferase synthesizes triacylglycerol from diacylglycerol and a fatty acyl-CoA.

Reactions and transport
1. NADH + Dihydroxyacetone phosphate + Hydrogen Ion => NAD + Glycerol 3-phosphate; enzyme: Glycerol-3-phosphate dehydrogenase [NAD(+)], cytoplasmic (GPD1)
2. Stearoyl-CoA + Glycerol 3-phosphate => Coenzyme A + LPA(18:0/0:0); enzyme: Dihydroxyacetone phosphate acyltransferase (GNPAT)
3. Transport: LPA(18:0/0:0) [Mitochondrial Outer Membrane] => LPA(18:0/0:0) [Endoplasmic Reticulum Membrane]
4. LPA(18:0/0:0) + Eicosatetraenoyl-CoA => Coenzyme A + PA(18:0/20:4(8Z,11Z,14Z,17Z)); enzyme: 1-acyl-sn-glycerol-3-phosphate acyltransferase alpha (AGPAT1)
5. Water + PA(18:0/20:4(8Z,11Z,14Z,17Z)) => DG(18:0/20:4(8Z,11Z,14Z,17Z)/0:0) + Phosphate; enzyme: Lipin 1 (LPIN1)
6. DG(18:0/20:4(8Z,11Z,14Z,17Z)/0:0) + Erucoyl-CoA => Coenzyme A + TG(18:0/20:4(8Z,11Z,14Z,17Z)/22:1(13Z)); enzyme: Diacylglycerol O-acyltransferase 1 (DGAT1)

Linked pathways
Glycolysis via Dihydroxyacetone phosphate

Proteins
Glycerol-3-phosphate dehydrogenase [NAD(+)], cytoplasmic (GPD1, Q5EA88); Dihydroxyacetone phosphate acyltransferase (GNPAT, A4IF87); Lipin 1 (LPIN1, E1BPE8); Diacylglycerol O-acyltransferase 1 (DGAT1, Q8MK44); 1-acyl-sn-glycerol-3-phosphate acyltransferase alpha (AGPAT1, Q95JH2)

Metabolites
Coenzyme A; DG(18:0/20:4(8Z,11Z,14Z,17Z)/0:0); Dihydroxyacetone phosphate; Eicosatetraenoyl-CoA; Erucoyl-CoA; Glycerol 3-phosphate; Hydrogen Ion; LPA(18:0/0:0); NAD; NADH; PA(18:0/20:4(8Z,11Z,14Z,17Z)); Phosphate; Stearoyl-CoA; TG(18:0/20:4(8Z,11Z,14Z,17Z)/22:1(13Z)); Water

References
PMID 8944226